One subsystem of Roseibacterium-elongatum (paromita98/RECONSTRUCTION-OF-GENOME-SCALE-METABOLIC-MODEL), a genome-scale metabolic model of Roseicyclus elongatus: 3 reactions.

reaction | equation | compartment | EC | gene rule | PMID
GDPmannose 3,5-epimerase | GDP-mannose <-> GDP-L-galactose | cytosol | 5.1.3.18 | - | -
rxn07493 | Phosphate + H+ + GDP-L-galactose -> GDP + L-Galactose 1-phosphate | cytosol | 2.7.7.69 | - | -
rxn07487 | GDP-mannose <-> GDP-L-gulose | cytosol | 5.1.3.18 | - | -

Subsystem: extended VTC2 cycle